AGORA2 Staphylococcus epidermidis FRI909: Starch and sucrose metabolism
Organism: Staphylococcus epidermidis FRI909
5 reactions and 5 genes.

- Water + Sucrose 6-phosphate => D-Fructose + D-Glucose 6-phosphate in the cytosol. beta-fructofuranosidase (EC 3.2.1.26), no gene assigned. MetaNetX MNXR82862.
- 3-Phospho-D-glyceroyl phosphate + D-Glucose 1-phosphate <=> 3-Phospho-D-glycerate + Alpha-D-Glucose 1,6-bisphosphate in the cytosol. 3 phospho D glyceroyl phosphate alpha D glucose 1 phosphate 6 phosphotransferase, encoded by GSEF_RS06315. MetaNetX MNXR33785.
- Water + Maltose => 2 D-glucose in the cytosol. Alpha-Glucosidase (EC 3.2.1.20), encoded by GSEF_RS07115 or WP_002457706.1. KEGG R00028; MetaNetX MNXR101350.
- 2 Sucrose <=> 1F-beta-D-Fructosylsucrose + D-glucose in the cytosol. Sucrose:sucrose 1F-beta-D-fructosyltransferase, encoded by GSEF_RS01470 or WP_002458560.1.
- Water + Maltose 6-phosphate => D-Glucose 6-phosphate + D-glucose in the cytosol. maltose-6-phosphate hydrolase (EC 3.2.1.122), no gene assigned. MetaNetX MNXR93691.